Drug metabolism in Homo sapiens (part 4 of 4)
Subsystem of Generic genome-scale metabolic model of Homo sapiens (QuantitativeBiology/ai-hackathon-humangem), a genome-scale metabolic model of Homo sapiens. It holds 572 reactions and 54 genes.

- 4-beta-OH-gliclazide [cytosol] <-> 4-beta-OH-gliclazide [extracellular]. excretion of 4-beta-OH-gliclazide into hepatic vein, no gene assigned. PMID 8825191.
- H+ + NADPH + O2 + Gliclazide -> H2O + NADP+ + 4-beta-OH-gliclazide in the endoplasmic reticulum. oxidation of gliclazide to 4-beta-OH-gliclazide in hepatocytes, no gene assigned. PMID 18204476, 1794262, 17517049, 8825191, 3984386.
- 4-beta-OH-gliclazide [endoplasmic reticulum] <-> 4-beta-OH-gliclazide [cytosol]. 4BHGLZitr, no gene assigned.
- 4-OH-midazolam-glucuronide [cytosol] <-> 4-OH-midazolam-glucuronide [extracellular]. efflux of 4-OH-midazolam-glucuronide into hepatic vein, no gene assigned. PMID 18256203, 7199324.
- UDP-glucuronate + 4-OH-midazolam -> H+ + UDP + 4-OH-midazolam-glucuronide in the endoplasmic reticulum. glucuronidation of 4-OH-midazolam in enterocytes (EC 2.4.1.17), encoded by UGT2B4 or UGT2B7 or UGT1A4. PMID 8689807, 3196361, 8185679, 18256203, 17998299.
- 4-OH-midazolam-glucuronide [endoplasmic reticulum] <-> 4-OH-midazolam-glucuronide [cytosol]. 4HMDGLUCitr, no gene assigned.
- H+ + NADPH + O2 + Midazolam -> H2O + NADP+ + 4-OH-midazolam in the endoplasmic reticulum. oxidation of midazolam to 4-OH-midazolam in hepatocytes (EC 1.14.13.-, 1.14.14.1), encoded by CYP3A5 or CYP3A4. PMID 8689807, 3196361, 8185679, 18256203, 17635335.
- 4-OH-midazolam [endoplasmic reticulum] <-> 4-OH-midazolam [cytosol]. 4OHMDZitr, no gene assigned.
- 4-OH-midazolam [cytosol] <-> 4-OH-midazolam [extracellular]. efflux of 4-OH-midazolam into hepatic vein, no gene assigned. PMID 18256203, 7199324.
- ATP [cytosol] + H2O [cytosol] + 6-alpha-OH-gliclazide [cytosol] -> ADP [cytosol] + H+ [cytosol] + Pi [cytosol] + 6-alpha-OH-gliclazide [extracellular]. excretion of 6-alpha-OH-gliclazide into bile, no gene assigned. PMID 1794262.
- 6-alpha-OH-gliclazide [cytosol] <-> 6-alpha-OH-gliclazide [extracellular]. excretion of 6-alpha-OH-gliclazide into hepatic vein, no gene assigned. PMID 8825191.
- H+ + NADPH + O2 + Gliclazide -> H2O + NADP+ + 6-alpha-OH-gliclazide in the endoplasmic reticulum. oxidation of gliclazide to 6-alpha-OH-gliclazide in hepatocytes, no gene assigned. PMID 18204476, 1794262, 17517049, 8825191, 3984386.
- 6-alpha-OH-gliclazide [endoplasmic reticulum] <-> 6-alpha-OH-gliclazide [cytosol]. 6AHGLZitr, no gene assigned.
- ATP [cytosol] + H2O [cytosol] + 6-beta-OH-gliclazide [cytosol] -> ADP [cytosol] + H+ [cytosol] + Pi [cytosol] + 6-beta-OH-gliclazide [extracellular]. excretion of 6-beta-OH-gliclazide into bile, no gene assigned. PMID 1794262.
- 6-beta-OH-gliclazide [cytosol] <-> 6-beta-OH-gliclazide [extracellular]. excretion of 6-beta-OH-gliclazide into hepatic vein, no gene assigned. PMID 8825191.
- ATP [cytosol] + H2O [cytosol] + 6-beta-OH-gliclazide-glucuronide [cytosol] -> ADP [cytosol] + H+ [cytosol] + Pi [cytosol] + 6-beta-OH-gliclazide-glucuronide [extracellular]. excretion of 6-beta-OH-gliclazide-glucuronide into bile, no gene assigned. PMID 1794262.
- 6-beta-OH-gliclazide-glucuronide [cytosol] <-> 6-beta-OH-gliclazide-glucuronide [extracellular]. excretion of 6-beta-OH-gliclazide-glucuronide into hepatic vein, no gene assigned. PMID 8825191.
- UDP-glucuronate + 6-beta-OH-gliclazide -> H+ + UDP + 6-beta-OH-gliclazide-glucuronide in the endoplasmic reticulum. glucuronidation of 6-beta-OH-gliclazide-glucuronide in hepatocytes, no gene assigned. PMID 3984386.
- 6-beta-OH-gliclazide-glucuronide [endoplasmic reticulum] <-> 6-beta-OH-gliclazide-glucuronide [cytosol]. 6BHGLZGLCitr, no gene assigned.
- H+ + NADPH + O2 + Gliclazide -> H2O + NADP+ + 6-beta-OH-gliclazide in the endoplasmic reticulum. oxidation of gliclazide to 6-beta-OH-gliclazide in hepatocytes (EC 1.14.13.-, 1.14.14.1), encoded by CYP2D6 or CYP2C9 or CYP2C8 or CYP2C19. PMID 18204476, 1794262, 17517049, 8825191, 3984386.
- 6-beta-OH-gliclazide [endoplasmic reticulum] <-> 6-beta-OH-gliclazide [cytosol]. 6BHGLZitr, no gene assigned.
- ATP [cytosol] + H2O [cytosol] + 7-alpha-OH-gliclazide [cytosol] -> ADP [cytosol] + H+ [cytosol] + Pi [cytosol] + 7-alpha-OH-gliclazide [extracellular]. excretion of 7-alpha-OH-gliclazide into bile, no gene assigned. PMID 1794262.
- 7-alpha-OH-gliclazide [cytosol] <-> 7-alpha-OH-gliclazide [extracellular]. excretion of 7-alpha-OH-gliclazide into hepatic vein, no gene assigned. PMID 8825191.
- H+ + NADPH + O2 + Gliclazide -> H2O + NADP+ + 7-alpha-OH-gliclazide in the endoplasmic reticulum. oxidation of gliclazide to 7-alpha-OH-gliclazide in hepatocytes, no gene assigned. PMID 18204476, 1794262, 17517049, 8825191, 3984386.
- 7-alpha-OH-gliclazide [endoplasmic reticulum] <-> 7-alpha-OH-gliclazide [cytosol]. 7AHGLZitr, no gene assigned.
- ATP [cytosol] + H2O [cytosol] + 7-beta-OH-gliclazide [cytosol] -> ADP [cytosol] + H+ [cytosol] + Pi [cytosol] + 7-beta-OH-gliclazide [extracellular]. excretion of 7-beta-OH-gliclazide into bile, no gene assigned. PMID 1794262.
- 7-beta-OH-gliclazide [cytosol] <-> 7-beta-OH-gliclazide [extracellular]. excretion of 7-beta-OH-gliclazide into hepatic vein, no gene assigned. PMID 8825191.
- ATP [cytosol] + H2O [cytosol] + 7-beta-OH-gliclazide-glucuronide [cytosol] -> ADP [cytosol] + H+ [cytosol] + Pi [cytosol] + 7-beta-OH-gliclazide-glucuronide [extracellular]. excretion of 7-beta-OH-gliclazide-glucuronide into bile, no gene assigned. PMID 1794262.
- 7-beta-OH-gliclazide-glucuronide [cytosol] <-> 7-beta-OH-gliclazide-glucuronide [extracellular]. excretion of 7-beta-OH-gliclazide-glucuronide into hepatic vein, no gene assigned. PMID 8825191.
- UDP-glucuronate + 7-beta-OH-gliclazide -> H+ + UDP + 7-beta-OH-gliclazide-glucuronide in the endoplasmic reticulum. glucuronidation of 7-beta-OH-gliclazide-glucuronide in hepatocytes, no gene assigned. PMID 3984386.
- 7-beta-OH-gliclazide-glucuronide [endoplasmic reticulum] <-> 7-beta-OH-gliclazide-glucuronide [cytosol]. 7BHGLZGLCitr, no gene assigned.
- H+ + NADPH + O2 + Gliclazide -> H2O + NADP+ + 7-beta-OH-gliclazide in the endoplasmic reticulum. oxidation of gliclazide to 7-beta-OH-gliclazide in hepatocytes (EC 1.14.13.-, 1.14.14.1), encoded by CYP2C9 or CYP2C8 or CYP2C19. PMID 18204476, 1794262, 17517049, 8825191, 3984386.
- 7-beta-OH-gliclazide [endoplasmic reticulum] <-> 7-beta-OH-gliclazide [cytosol]. 7BHGLZitr, no gene assigned.
- ATP [cytosol] + H2O [cytosol] + acetaminophen/paracetamol [cytosol] -> ADP [cytosol] + H+ [cytosol] + Pi [cytosol] + acetaminophen/paracetamol [extracellular]. efflux of acetaminophen by P-gp from the enterocytes into lumen (EC 7.6.2.2), encoded by ABCB1. PMID 16930294, 20955690.
- acetaminophen/paracetamol [extracellular] <-> acetaminophen/paracetamol [cytosol]. uptake of acetaminophen by enterocytes, no gene assigned. PMID 8165189, 34689.
- acetaminophen/paracetamol [cytosol] <-> acetaminophen/paracetamol [endoplasmic reticulum]. ACMPitr, no gene assigned.
- UDP-glucuronate + acetaminophen/paracetamol -> H+ + UDP + Acetaminophen glucuronide in the endoplasmic reticulum. glucuronidation of acetaminophen in hepatocytes (EC 2.4.1.17), encoded by UGT1A6 or UGT1A9 or UGT1A1. PMID 11714888, 11215692.
- Acetaminophen glucuronide [endoplasmic reticulum] <-> Acetaminophen glucuronide [cytosol]. ACMPGLUitr, no gene assigned.
- ATP [cytosol] + H2O [cytosol] + Acetaminophen glucuronide [cytosol] -> ADP [cytosol] + H+ [cytosol] + Pi [cytosol] + Acetaminophen glucuronide [extracellular]. efflux of acetaminophen-glucuronide-conjugate from enterocytes into portal blood, encoded by ABCC3. https://link.springer.com/chapter/10.1007/978-1-4419-0840-7_2
- ATP [cytosol] + H2O [cytosol] + Acetaminophen glucuronide [extracellular] -> ADP [cytosol] + H+ [cytosol] + Pi [cytosol] + Acetaminophen glucuronide [cytosol]. uptake of acetaminophen-glucuronide-conjugate by the hepatocytes, encoded by ABCC3. https://link.springer.com/chapter/10.1007/978-1-4419-0840-7_2
- H+ + NADPH + O2 + acetaminophen/paracetamol -> 2 H2O + NADP+ + NAPQI in the endoplasmic reticulum. NAPQIhr, no gene assigned.
- 5 H+ + 6 NADPH + O2 + PAPS + SAM + NAPQI -> 5 H2O + 6 NADP+ + PAP + SAH + thiomethyl-conjugate-acetaminophen in the endoplasmic reticulum. TMACMPhr, no gene assigned.
- UDP-glucuronate + thiomethyl-conjugate-acetaminophen -> H+ + UDP + glucuronide-thiomethyl-acetaminophen conjugate in the endoplasmic reticulum. glucuronidation of thiomethyl-acetaminophen conjugate in hepatocytes, no gene assigned. PMID 1026559.
- H+ + NADPH + O2 + thiomethyl-conjugate-acetaminophen -> H2O + NADP+ + thiomethyl-sulphoxide-conjugate-acetaminophen in the endoplasmic reticulum. formation of thiomethyl-sulphoxide-conjugate of acetaminophen in hepatocytes, no gene assigned. PMID 11215692.
- UDP-glucuronate + thiomethyl-sulphoxide-conjugate-acetaminophen -> H+ + UDP + thiomethyl-sulphoxide-acetaminophen-glucuronide in the endoplasmic reticulum. glucuronidation of thiomethyl-sulphoxide-conjugate of acetaminophen in hepatocytes, no gene assigned. PMID 1026559.
- thiomethyl-sulphoxide-conjugate-acetaminophen [endoplasmic reticulum] <-> thiomethyl-sulphoxide-conjugate-acetaminophen [cytosol]. THSACMPitr, no gene assigned.
- thiomethyl-conjugate-acetaminophen [endoplasmic reticulum] <-> thiomethyl-conjugate-acetaminophen [cytosol]. TMACMPitr, no gene assigned.
- ATP [cytosol] + H2O [cytosol] + acetaminophen/paracetamol [extracellular] -> ADP [cytosol] + H+ [cytosol] + Pi [cytosol] + acetaminophen/paracetamol [cytosol]. uptake of acetaminophen by the hepatocytes, encoded by ABCC3. https://link.springer.com/chapter/10.1007/978-1-4419-0840-7_2
- acetaminophen-glutathione-conjugate [extracellular] <-> acetaminophen-glutathione-conjugate [cytosol]. uptake of acetaminophen-glutathione-conjugate into the enterocytes, no gene assigned. PMID 533560.
- ATP [cytosol] + H2O [cytosol] + acetaminophen-glutathione-conjugate [cytosol] -> ADP [cytosol] + H+ [cytosol] + Pi [cytosol] + acetaminophen-glutathione-conjugate [extracellular]. efflux of acetaminophen-glutathione-conjugate from enterocytes into portal blood, encoded by ABCC3. https://link.springer.com/chapter/10.1007/978-1-4419-0840-7_2
- ATP [cytosol] + H2O [cytosol] + acetaminophen-glutathione-conjugate [extracellular] -> ADP [cytosol] + H+ [cytosol] + Pi [cytosol] + acetaminophen-glutathione-conjugate [cytosol]. uptake of acetaminophen-glutathione-conjugate by the hepatocytes, encoded by ABCC3. https://link.springer.com/chapter/10.1007/978-1-4419-0840-7_2
- acetaminophen-glutathione-conjugate [cytosol] <-> acetaminophen-glutathione-conjugate [endoplasmic reticulum]. ACMPGLUTitr, no gene assigned.
- 2 H2O + acetaminophen-glutathione-conjugate -> glutamate + glycine + cysteine-conjugate-acetaminophen in the endoplasmic reticulum. ACMPGLUTTRsc, no gene assigned.
- glycine [endoplasmic reticulum] <-> glycine [cytosol]. GLYitr, no gene assigned.
- cysteine-conjugate-acetaminophen [endoplasmic reticulum] <-> cysteine-conjugate-acetaminophen [cytosol]. CYSACMPitr, no gene assigned.
- acetyl-CoA + cysteine-conjugate-acetaminophen -> CoA + H+ + acetaminophen-mercapturate-conjugate/N-acetyl-cysteine-acetaminophen in the cytosol. acetylation of cysteine-conjugate-acetaminophen in hepatocytes, no gene assigned. PMID 11215692.
- ATP [cytosol] + H2O [cytosol] + acetaminophen-mercapturate-conjugate/N-acetyl-cysteine-acetaminophen [cytosol] -> ADP [cytosol] + H+ [cytosol] + Pi [cytosol] + acetaminophen-mercapturate-conjugate/N-acetyl-cysteine-acetaminophen [extracellular]. ATP binding cassette subfamily C, encoded by ABCC3. https://link.springer.com/chapter/10.1007/978-1-4419-0840-7_2
- ATP [cytosol] + H2O [cytosol] + acetaminophen-mercapturate-conjugate/N-acetyl-cysteine-acetaminophen [extracellular] -> ADP [cytosol] + H+ [cytosol] + Pi [cytosol] + acetaminophen-mercapturate-conjugate/N-acetyl-cysteine-acetaminophen [cytosol]. uptake of acetaminophen-mercapturate-conjugate by the hepatocytes, encoded by ABCC3. https://link.springer.com/chapter/10.1007/978-1-4419-0840-7_2
- ATP [cytosol] + H2O [cytosol] + cysteine-conjugate-acetaminophen [cytosol] -> ADP [cytosol] + H+ [cytosol] + Pi [cytosol] + cysteine-conjugate-acetaminophen [extracellular]. efflux of cysteine-conjugate-acetaminophen into hepatic vein, no gene assigned. PMID 1026559, 11215692.
- H+ + NADPH + O2 + AM1 (cyclosporine) -> H2O + NADP+ + AM19 (cyclosporine) in the endoplasmic reticulum. alternative pathway for formation of AM19 from AM1 in hepatocytes (EC 1.14.13.-, 1.14.14.1), encoded by CYP3A5 or CYP3A4. PMID 8595701.
- AM19 (cyclosporine) [endoplasmic reticulum] <-> AM19 (cyclosporine) [cytosol]. AM19CSitr, no gene assigned.
- ATP [cytosol] + H2O [cytosol] + AM19 (cyclosporine) [cytosol] -> ADP [cytosol] + H+ [cytosol] + Pi [cytosol] + AM19 (cyclosporine) [extracellular]. efflux of AM19-cyclosporine into bile, no gene assigned. PMID 8361996, 8595701, 3276417, 1788988. https://link.springer.com/chapter/10.1007/978-1-4419-0840-7_2
- AM19 (cyclosporine) [cytosol] <-> AM19 (cyclosporine) [extracellular]. efflux of AM19-cyclosporine into hepatic vein, no gene assigned. PMID 8361996, 8595701, 3276417, 1788988. https://link.springer.com/chapter/10.1007/978-1-4419-0840-7_2
- H+ + NADPH + O2 + AM9 (cyclosporine) -> H2O + NADP+ + AM19 (cyclosporine) in the endoplasmic reticulum. oxidation of AM9 to AM19 (cyclosporine) in hepatocytes, no gene assigned. PMID 8361996, 2568911, 10503812.
- H+ + SAH + AM1A (cyclosporine) -> SAM + AM1A4N (cyclosporine) in the cytosol. demethylation of AM1A to AM1A4N in hepatocytes, no gene assigned. PMID 8361996, 2568911, 10503812.
- ATP [cytosol] + H2O [cytosol] + AM1A4N (cyclosporine) [cytosol] -> ADP [cytosol] + H+ [cytosol] + Pi [cytosol] + AM1A4N (cyclosporine) [extracellular]. efflux of AM1A4N-cyclosporine into bile, no gene assigned. PMID 1788988, 8361996, 8595701, 3276417. https://link.springer.com/chapter/10.1007/978-1-4419-0840-7_2
- O2 + AM1c (cyclosporine) -> H+ + H2O + AM1Ac (cyclosporine) in the endoplasmic reticulum. oxidation of AM1c to AM1Ac in hepatocytes (alternative mechanism), no gene assigned. PMID 8595701, 8361996.
- NADPH + O2 + AM1AL (cyclosporine) -> H2O + NADP+ + AM1A (cyclosporine) in the endoplasmic reticulum. formation of AM1A-cyclosporine in hepatocytes, no gene assigned. PMID 8361996, 2568911, 10503812.
- AM1A (cyclosporine) [endoplasmic reticulum] <-> AM1A (cyclosporine) [cytosol]. AM1ACSitr, no gene assigned.
- ATP [cytosol] + H2O [cytosol] + AM1A (cyclosporine) [cytosol] -> ADP [cytosol] + H+ [cytosol] + Pi [cytosol] + AM1A (cyclosporine) [extracellular]. efflux of AM1A-cyclosporine into bile, no gene assigned. PMID 8361996, 8595701, 3276417, 1788988. https://link.springer.com/chapter/10.1007/978-1-4419-0840-7_2
- AM1A (cyclosporine) [cytosol] <-> AM1A (cyclosporine) [extracellular]. efflux of AM1A (cyclosporine) into portal blood, no gene assigned. PMID 8849485, 1389941, 8361996, 8595701.
- NADP+ + AM1 (cyclosporine) -> H+ + NADPH + AM1AL (cyclosporine) in the cytosol. formation of AM1AL-cyclosporine in hepatocytes, no gene assigned. PMID 8361996, 2568911, 10503812.
- ATP [cytosol] + H2O [cytosol] + AM1AL (cyclosporine) [cytosol] -> ADP [cytosol] + H+ [cytosol] + Pi [cytosol] + AM1AL (cyclosporine) [extracellular]. efflux of AM1AL-cyclosporine into bile, no gene assigned. PMID 1788988, 8361996, 8595701, 3276417. https://link.springer.com/chapter/10.1007/978-1-4419-0840-7_2
- AM1AL (cyclosporine) [cytosol] <-> AM1AL (cyclosporine) [extracellular]. efflux of AM1AL (cyclosporine) into portal blood, no gene assigned. PMID 8849485, 1389941, 8361996, 8595701.
- AM1AL (cyclosporine) [cytosol] <-> AM1AL (cyclosporine) [endoplasmic reticulum]. AM1ALCSitr, no gene assigned.
- H+ + SAH + AM1c9 (cyclosporine) -> SAM + AM1c4N9 (cyclosporine) in the cytosol. demethylation of AM1c9 to AM1c4N9 in hepatocytes (alternative mechanism), no gene assigned. PMID 8595701, 8361996.
- ATP [cytosol] + H2O [cytosol] + AM1c4N9 (cyclosporine) [cytosol] -> ADP [cytosol] + H+ [cytosol] + Pi [cytosol] + AM1c4N9 (cyclosporine) [extracellular]. efflux of AM1c4N9-cyclosporine into bile, no gene assigned. PMID 1788988, 8361996, 8595701, 3276417. https://link.springer.com/chapter/10.1007/978-1-4419-0840-7_2
- H+ + NADPH + O2 + AM1c (cyclosporine) -> H2O + NADP+ + AM1c9 (cyclosporine) in the endoplasmic reticulum. oxidation of AM1c to AM1c9 in hepatocytes (alternative mechanism), no gene assigned. PMID 8595701, 8361996.
- AM1c9 (cyclosporine) [endoplasmic reticulum] <-> AM1c9 (cyclosporine) [cytosol]. AM1C9CSitr, no gene assigned.
- ATP [cytosol] + H2O [cytosol] + AM1c9 (cyclosporine) [cytosol] -> ADP [cytosol] + H+ [cytosol] + Pi [cytosol] + AM1c9 (cyclosporine) [extracellular]. efflux of AM1c9-cyclosporine into bile, no gene assigned. PMID 8361996, 8595701, 3276417, 1788988. https://link.springer.com/chapter/10.1007/978-1-4419-0840-7_2
- AM1c9 (cyclosporine) [cytosol] <-> AM1c9 (cyclosporine) [extracellular]. efflux of AM1c9-cyclosporine into hepatic vein, no gene assigned. PMID 8361996, 8595701, 3276417, 1788988. https://link.springer.com/chapter/10.1007/978-1-4419-0840-7_2
- H+ + NADPH + O2 + cyclosporine -> H2O + NADP+ + AM1c (cyclosporine) in the endoplasmic reticulum. oxidation of cyclosporine to AM1c in hepatocytes, no gene assigned. PMID 8361996, 2568911, 10503812.
- UDP-glucuronate + AM1c (cyclosporine) -> H+ + UDP + AM1c-glucuronide (cyclosporine) in the endoplasmic reticulum. glucuronidation of AM1c in hepatocytes, no gene assigned. PMID 8361996.
- AM1c (cyclosporine) [endoplasmic reticulum] <-> AM1c (cyclosporine) [cytosol]. AM1CCSitr, no gene assigned.
- ATP [cytosol] + H2O [cytosol] + AM1c (cyclosporine) [cytosol] -> ADP [cytosol] + H+ [cytosol] + Pi [cytosol] + AM1c (cyclosporine) [extracellular]. efflux of AM1c-cyclosporine into bile, no gene assigned. PMID 8361996, 8595701, 3276417, 1788988. https://link.springer.com/chapter/10.1007/978-1-4419-0840-7_2
- AM1c (cyclosporine) [cytosol] <-> AM1c (cyclosporine) [extracellular]. efflux of AM1c-cyclosporine into hepatic vein, no gene assigned. PMID 8361996, 8595701, 3276417, 1788988. https://link.springer.com/chapter/10.1007/978-1-4419-0840-7_2
- H+ + NADPH + O2 + cyclosporine -> H2O + NADP+ + AM1 (cyclosporine) in the endoplasmic reticulum. oxidation of cyclosporine to AM1 in hepatocytes (EC 1.14.13.-, 1.14.14.1), encoded by CYP3A5 or CYP3A4. PMID 8361996, 2568911, 10503812.
- AM1 (cyclosporine) [endoplasmic reticulum] <-> AM1 (cyclosporine) [cytosol]. AM1CSAitr, no gene assigned.
- AM1 (cyclosporine) [cytosol] <-> AM1 (cyclosporine) [extracellular]. efflux of AM1 (cyclosporine) into portal blood, no gene assigned. PMID 8849485, 1389941, 8361996, 8595701.
- ATP [cytosol] + H2O [cytosol] + AM1 (cyclosporine) [cytosol] -> ADP [cytosol] + H+ [cytosol] + Pi [cytosol] + AM1 (cyclosporine) [extracellular]. efflux of AM1-cyclosporine into bile, no gene assigned. PMID 8361996, 8595701, 3276417, 1788988. https://link.springer.com/chapter/10.1007/978-1-4419-0840-7_2
- H+ + SAH + AM9 (cyclosporine) -> SAM + AM4N9 (cyclosporine) in the cytosol. demethylation of AM9 to AM4N9 in hepatocytes, no gene assigned. PMID 8361996, 2568911, 10503812.
- AM4N9 (cyclosporine) [cytosol] <-> AM4N9 (cyclosporine) [extracellular]. efflux of AM4N9-cyclosporine into hepatic vein, no gene assigned. PMID 8361996, 8595701, 3276417, 1788988. https://link.springer.com/chapter/10.1007/978-1-4419-0840-7_2
- ATP [cytosol] + H2O [cytosol] + AM4N9 (cyclosporine) [cytosol] -> ADP [cytosol] + H+ [cytosol] + Pi [cytosol] + AM4N9 (cyclosporine) [extracellular]. efflux of AM4N9-cyclosporine into bile, no gene assigned. PMID 8361996, 8595701, 3276417, 1788988. https://link.springer.com/chapter/10.1007/978-1-4419-0840-7_2
- AM4N9 (cyclosporine) [endoplasmic reticulum] <-> AM4N9 (cyclosporine) [cytosol]. AM4N9CSitr, no gene assigned.
- H+ + NADPH + O2 + AM4N (cyclosporine) -> H2O + NADP+ + AM4N9 (cyclosporine) in the endoplasmic reticulum. oxidation of AM4N to AM4N9 in hepatocytes, no gene assigned. PMID 8361996, 2568911, 10503812.
- H+ + SAH + cyclosporine -> SAM + AM4N (cyclosporine) in the cytosol. demethylation of cyclosporine to AM4N in hepatocytes, no gene assigned. PMID 8361996, 2568911, 10503812.
- ATP [cytosol] + H2O [cytosol] + AM4N (cyclosporine) [cytosol] -> ADP [cytosol] + H+ [cytosol] + Pi [cytosol] + AM4N (cyclosporine) [extracellular]. efflux of AM4N-cyclosporine into bile, no gene assigned. PMID 8361996, 8595701, 3276417, 1788988. https://link.springer.com/chapter/10.1007/978-1-4419-0840-7_2
- AM4N (cyclosporine) [cytosol] <-> AM4N (cyclosporine) [extracellular]. efflux of AM4N (cyclosporine) into portal blood, no gene assigned. PMID 8849485, 1389941, 8361996, 8595701.
- AM4N (cyclosporine) [cytosol] <-> AM4N (cyclosporine) [endoplasmic reticulum]. AM4NCSitr, no gene assigned.
- H+ + NADPH + O2 + cyclosporine -> H2O + NADP+ + AM9 (cyclosporine) in the endoplasmic reticulum. oxidation of cyclosporine to AM9 in hepatocytes (EC 1.14.13.-, 1.14.14.1), encoded by CYP3A5 or CYP3A4. PMID 8361996, 2568911, 10503812.
- AM9 (cyclosporine) [endoplasmic reticulum] <-> AM9 (cyclosporine) [cytosol]. AM9CSAitr, no gene assigned.
- ATP [cytosol] + H2O [cytosol] + AM9 (cyclosporine) [cytosol] -> ADP [cytosol] + H+ [cytosol] + Pi [cytosol] + AM9 (cyclosporine) [extracellular]. efflux of AM9-cyclosporine into bile, no gene assigned. PMID 8361996, 8595701, 3276417, 1788988. https://link.springer.com/chapter/10.1007/978-1-4419-0840-7_2
- AM9 (cyclosporine) [cytosol] <-> AM9 (cyclosporine) [extracellular]. efflux of AM9 (cyclosporine) into portal blood, no gene assigned. PMID 8849485, 1389941, 8361996, 8595701.
- ATP [cytosol] + H2O [cytosol] + carboxy-gliclazide [cytosol] -> ADP [cytosol] + H+ [cytosol] + Pi [cytosol] + carboxy-gliclazide [extracellular]. excretion of carboxy-gliclazide into bile, no gene assigned. PMID 1794262.
- carboxy-gliclazide [cytosol] <-> carboxy-gliclazide [extracellular]. excretion of carboxy-gliclazide into hepatic vein, no gene assigned. PMID 8825191.
- O2 + Methyl-hydroxy-gliclazide -> H+ + H2O + carboxy-gliclazide in the endoplasmic reticulum. oxidation of methyl-hydroxy-gliclazide to carboxy-gliclazide in hepatocytes, no gene assigned. PMID 18204476, 1794262, 17517049, 8825191, 3984386.
- carboxy-gliclazide [endoplasmic reticulum] <-> carboxy-gliclazide [cytosol]. CRGLZitr, no gene assigned.
- cyclosporine [extracellular] <-> cyclosporine [cytosol]. uptake of cyclosporine by the enterocytes, no gene assigned. PMID 1540489.
- ATP [cytosol] + H2O [cytosol] + cyclosporine [cytosol] -> ADP [cytosol] + H+ [cytosol] + Pi [cytosol] + cyclosporine [extracellular]. efflux of cyclosporine by P-gp from the enterocytes into lumen (EC 7.6.2.2), encoded by ABCB1. PMID 20103563.
- cyclosporine [cytosol] <-> cyclosporine [endoplasmic reticulum]. CSAitr, no gene assigned.
- ATP [cytosol] + H2O [cytosol] + dehydro-gliclazide [cytosol] -> ADP [cytosol] + H+ [cytosol] + Pi [cytosol] + dehydro-gliclazide [extracellular]. excretion of dehydro-gliclazide into bile, no gene assigned. PMID 1794262.
- dehydro-gliclazide [cytosol] <-> dehydro-gliclazide [extracellular]. excretion of dehydro-gliclazide into hepatic vein, no gene assigned. PMID 8825191.
- NADP+ + Gliclazide -> H+ + NADPH + dehydro-gliclazide in the cytosol. dehydrogenation of gliclazide to dehydro-gliclazide in hepatocytes, no gene assigned. PMID 8825191.
- 3 H+ + O2 + 3 SAH + Tacrolimus -> 3 SAM + 31-O-Desmethyl,19-Hydroxy,37, 39-Epoxy-tacrolimus in the endoplasmic reticulum. formation of epoxy derivative of tacrolimus in hepatocytes, no gene assigned. PMID 12190331, 7536652, 17965516, 16501005.
- ATP [cytosol] + H2O [cytosol] + Gliclazide [cytosol] -> ADP [cytosol] + H+ [cytosol] + Pi [cytosol] + Gliclazide [extracellular]. excretion of gliclazide into bile, no gene assigned. PMID 1794262.
- Gliclazide [extracellular] <-> Gliclazide [cytosol]. uptake of gliclazide into enterocytes, no gene assigned. PMID 18844675, 1794262.
- Gliclazide [cytosol] <-> Gliclazide [endoplasmic reticulum]. GLZitr, no gene assigned.
- H+ + NADPH + O2 + Gliclazide -> H2O + NADP+ + Methyl-hydroxy-gliclazide in the endoplasmic reticulum. oxidation of gliclazide to methyl-hydroxy-gliclazide in hepatocytes (EC 1.14.13.-, 1.14.14.1), encoded by CYP2C18 or CYP2C9 or CYP2C19. PMID 18204476, 1794262, 17517049, 8825191, 3984386.
- Methyl-hydroxy-gliclazide [endoplasmic reticulum] <-> Methyl-hydroxy-gliclazide [cytosol]. MHGLZitr, no gene assigned.
- ATP [cytosol] + H2O [cytosol] + Methyl-hydroxy-gliclazide [cytosol] -> ADP [cytosol] + H+ [cytosol] + Pi [cytosol] + Methyl-hydroxy-gliclazide [extracellular]. excretion of Methyl-hydroxy-gliclazide into bile, no gene assigned. PMID 1794262.
- Methyl-hydroxy-gliclazide [cytosol] <-> Methyl-hydroxy-gliclazide [extracellular]. excretion of Methyl-hydroxy-gliclazide into hepatic vein, no gene assigned. PMID 8825191.
- ATP + lovastatin-hydroxyacid form -> AMP + PPi + lovastatin lactone form in the cytosol. reconversion of open acid form to lactone form of lovastatin, no gene assigned. PMID 11560866, 7905377, 11950779.
- H2O + lovastatin lactone form -> H+ + lovastatin-hydroxyacid form in the cytosol. conversion of pro-durg lovastatin to active hydroxyacid form in hepatocytes (EC 3.1.1.2), encoded by PON3. PMID 9929499, 15772423, 1929403.
- ATP [cytosol] + H2O [cytosol] + lovastatin-hydroxyacid form [cytosol] -> ADP [cytosol] + H+ [cytosol] + Pi [cytosol] + lovastatin-hydroxyacid form [extracellular]. efflux of lovastatin acid by P-gp from the enterocytes into lumen (EC 7.6.2.2), encoded by ABCB1. PMID 20103563.
- lovastatin-hydroxyacid form [cytosol] <-> lovastatin-hydroxyacid form [endoplasmic reticulum]. LVSTACIDitr, no gene assigned.
- H+ + NADPH + O2 + lovastatin-hydroxyacid form -> H2O + NADP+ + 6'-beta-hydroxy-lovastatin-acid form in the endoplasmic reticulum. cytochrome P450 (EC 1.14.13.-, 1.14.14.1), encoded by CYP3A5 or CYP2C8 or CYP3A4. PMID 15998357.
- H+ + NADPH + O2 + lovastatin-hydroxyacid form -> 2 H2O + NADP+ + 6'-exomethylene-lovastatin-acid form in the endoplasmic reticulum. cytochrome P450 (EC 1.14.13.-, 1.14.14.1), encoded by CYP3A5 or CYP2C8 or CYP3A4. PMID 15998357.
- ATP [cytosol] + H2O [cytosol] + lovastatin lactone form [cytosol] -> ADP [cytosol] + H+ [cytosol] + Pi [cytosol] + lovastatin lactone form [extracellular]. efflux of lovastatin lactone by P-gp from the enterocytes into lumen (EC 7.6.2.2), encoded by ABCB1. PMID 20103563.
- lovastatin lactone form [extracellular] <-> lovastatin lactone form [cytosol]. uptake of lovastatin by enterocytes, no gene assigned. PMID 16714062.
- lovastatin lactone form [cytosol] <-> lovastatin lactone form [endoplasmic reticulum]. LVSTitr, no gene assigned.
- H+ + NADPH + O2 + lovastatin lactone form -> H2O + NADP+ + 3''-hydroxy-lovastatin lactone form in the endoplasmic reticulum. oxidation of lovastatin to 3-hydroxy-lovastatin in hepatocytes (EC 1.14.13.-, 1.14.14.1), encoded by CYP3A5 or CYP2C8 or CYP3A4. PMID 1929403, 15998357, 11029845.
- 3''-hydroxy-lovastatin lactone form [endoplasmic reticulum] <-> 3''-hydroxy-lovastatin lactone form [cytosol]. 3HLVSTitr, no gene assigned.
- H+ + NADPH + O2 + lovastatin lactone form -> H2O + NADP+ + 6'-beta-hydroxy-lovastatin lactone form in the endoplasmic reticulum. oxidation of lovastatin to 6-beta-hydroxy-lovastatin in hepatocytes (EC 1.14.13.-, 1.14.14.1), encoded by CYP3A5 or CYP2C8 or CYP3A4. PMID 1929403, 15998357, 11029845.
- H+ + NADPH + O2 + lovastatin lactone form -> 2 H2O + NADP+ + 6'-exomethylene-lovastatin lactone form in the endoplasmic reticulum. oxidation of lovastatin to 6-exomethylene-lovastatin in hepatocytes (EC 1.14.13.-, 1.14.14.1), encoded by CYP3A5 or CYP2C8 or CYP3A4. PMID 1929403, 15998357, 11029845.
- Midazolam-glucuronide [cytosol] <-> Midazolam-glucuronide [extracellular]. efflux of midazolam-glucuronide into hepatic vein, no gene assigned. PMID 18256203, 7199324.
- Midazolam [extracellular] <-> Midazolam [cytosol]. uptake of midazolam by enterocytes, no gene assigned. PMID 17498391.
- ATP [cytosol] + H2O [cytosol] + Midazolam [cytosol] -> ADP [cytosol] + H+ [cytosol] + Pi [cytosol] + Midazolam [extracellular]. efflux of midazolam by P-gp from the enterocytes into lumen (EC 7.6.2.2), encoded by ABCB1. PMID 12751631.
- Midazolam [cytosol] <-> Midazolam [endoplasmic reticulum]. MDZitr, no gene assigned.
- UDP-glucuronate + Midazolam -> UDP + Midazolam-glucuronide in the endoplasmic reticulum. MDZGLChr, no gene assigned.
- Midazolam-glucuronide [endoplasmic reticulum] <-> Midazolam-glucuronide [cytosol]. MDZGLCitr, no gene assigned.
- Tacrolimus [extracellular] <-> Tacrolimus [cytosol]. uptake of tacrolimus by enterocytes, no gene assigned. PMID 12676880.
- ATP [cytosol] + H2O [cytosol] + Tacrolimus [cytosol] -> ADP [cytosol] + H+ [cytosol] + Pi [cytosol] + Tacrolimus [extracellular]. efflux of tacrolimus into intestinal lumen by P-gp, encoded by ABCB1. https://link.springer.com/chapter/10.1007/978-1-4419-0840-7_2
- Tacrolimus [cytosol] <-> Tacrolimus [endoplasmic reticulum]. TACRitr, no gene assigned.